One carbon pool by folate in Clostridioides difficile M68
Subsystem of 699037.5 (emmamglass/PATHGENN), a genome-scale metabolic model of Clostridioides difficile M68. It holds 17 reactions and 13 genes.
The model file names no subsystems; reactions are grouped by the subsystem or pathway that their identifiers have in BiGG, VMH, KEGG or MetaCyc, so a group may be only a fragment of its pathway.
The model names genes by KEGG entries, such as cdc:CD196_3246. These are probably homologs, not this organism's own genes.

- 5-Formyltetrahydrofolate + ATP → 5-10-Methenyltetrahydrofolate + ADP + Phosphate in the cytosol. 5-Formyltetrahydrofolate Cyclo-Ligase (EC 6.3.3.2), encoded by cdc:CD196_3246.
- H+ + 10-Formyltetrahydrofolate ⇌ H2O + 5-10-Methenyltetrahydrofolate in the cytosol. Methenyltetrahydrofolate Cyclohydrolase (EC 3.5.4.9), encoded by pdc:CDIF630_00836.
- NADPH + 5-10-Methenyltetrahydrofolate ⇌ NADP + 5-10-Methylenetetrahydrofolate in the cytosol. Methylenetetrahydrofolate Dehydrogenase (Nadp+) (EC 1.5.1.5), encoded by pdc:CDIF630_00836.
- NADH + H+ + 5-10-Methylenetetrahydrofolate ⇌ NAD + 5-Methyltetrahydrofolate in the cytosol. 5-Methyltetrahydrofolate:Nad+ Oxidoreductase (EC 1.5.1.20), encoded by tid:Thein_1161 or cdc:CD196_0667.
- NADPH + H+ + 5-10-Methylenetetrahydrofolate ⇌ NADP + 5-Methyltetrahydrofolate in the cytosol. 5,10-methylenetetrahydrofolate reductase (FADH)-(NADP) (EC 1.5.1.20), encoded by tid:Thein_1161 or cdc:CD196_0667.
- 2 H+ + Tetrahydrofolate + N-Formyl-GAR ⇌ H2O + 5-10-Methenyltetrahydrofolate + GAR in the cytosol. N2-Formyl-N1-(5-phospho-D-ribosyl)glycinamide formyltransferase (EC 2.1.2.2), encoded by cdf:CD630_02220.
- 5-Formiminotetrahydrofolate + 2 H+ ⇌ NH3 + 5-10-Methenyltetrahydrofolate in the cytosol. 5-Formiminotetrahydrofolate ammonia-lyase (cyclizing) (EC 4.3.1.4), encoded by bbau:AEM51_01765.
- H+ + 5-Formyltetrahydrofolate → H2O + 5-10-Methenyltetrahydrofolate in the cytosol. RXN-6321 (EC 2.1.2.10), encoded by dsl:Dacsa_3563.
- L-Glutamate + 5-Formyltetrahydrofolate → N-Formyl-L-glutamate + H+ + Tetrahydrofolate in the cytosol. 5-Formyltetrahydrofolate:L-glutamate N-formiminotransferase (EC 2.1.2.5), encoded by bbau:AEM51_01765.
- Folate + 2 NADPH + 2 H+ ⇌ 2 NADP + Tetrahydrofolate in the cytosol. 5,6,7,8-Tetrahydrofolate:Nadp+ Oxidoreductase (EC 1.5.1.3), encoded by magq:MGMAQ_1565 or dat:HRM2_08780.
- NADP + Tetrahydrofolate ⇌ NADPH + H+ + Dihydrofolate in the cytosol. 5,6,7,8-tetrahydrofolate:NADP+ oxidoreductase (EC 1.5.1.3), encoded by magq:MGMAQ_1565 or dat:HRM2_08780.
- NAD + Dihydrofolate ⇌ NADH + H+ + Folate in the cytosol. Dihydrofolate:NAD+ oxidoreductase (EC 1.5.1.3), encoded by magq:MGMAQ_1565 or dat:HRM2_08780.
- 2 NAD + Tetrahydrofolate ⇌ 2 NADH + 2 H+ + Folate in the cytosol. 5,6,7,8-Tetrahydrofolate:NAD+ oxidoreductase (EC 1.5.1.3), encoded by magq:MGMAQ_1565 or dat:HRM2_08780.
- NADP + Dihydrofolate ⇌ NADPH + H+ + Folate in the cytosol. Dihydrofolate:NADP+ oxidoreductase (EC 1.5.1.3), encoded by magq:MGMAQ_1565 or dat:HRM2_08780.
- NADH + H+ + Dihydrofolate ⇌ NAD + Tetrahydrofolate in the cytosol. 5,6,7,8-Tetrahydrofolate:NAD+ oxidoreductase (EC 1.5.1.3), encoded by magq:MGMAQ_1565 or dat:HRM2_08780.
- L-Methionyl-tRNA + 10-Formyltetrahydrofolate ⇌ N-Formylmethionyl-tRNA + H+ + Tetrahydrofolate in the cytosol. 10-Formyltetrahydrofolate:L-methionyl-tRNA N-formyltransferase (EC 2.1.2.9), encoded by tmr:Tmar_0918 or srb:P148_SR1C001G0826 or cdf:CD630_25840.
- ATP + Formate + Tetrahydrofolate ⇌ ADP + Phosphate + 10-Formyltetrahydrofolate in the cytosol. Formate--Tetrahydrofolate Ligase (EC 6.3.4.3), encoded by cdf:CD630_07180.